Gut microbiome atlas model msp_0019: Retinol metabolism
Organism: Bacteroides faecis (metagenomic species pangenome msp_0019)
4 reactions.
The model file names no subsystems; reactions are grouped by the subsystem or pathway that their identifiers have in BiGG, VMH, KEGG or MetaCyc, so a group may be only a fragment of its pathway.

1. Retinol:NAD+ oxidoreductase, EC 1.1.1.105, 1.1.1.1
   NADH + H+ + Retinal => NAD + Retinol  (cytosol)

2. retinol: NADP+ oxidoreductase, EC 1.1.1.-, 1.1.1.300
   NADPH + H+ + Retinal => NADP + Retinol  (cytosol)

3. 11-cis-retinol: NADP+ oxidoreductase, EC 1.1.1.-
   NADPH + H+ + 11-cis-Retinal => NADP + 11-cis-Retinol  (cytosol)

4. rxn11894, EC 1.1.1.-
   NADP + 9-cis-Retinol <=> NADPH + H+ + 9-cis-Retinal  (cytosol)